Biosynthesis of unsaturated fatty acids in Brucella abortus A13334
Subsystem of Path2Models BMID000000141673, a genome-scale metabolic model of Brucella abortus A13334. It holds 10 reactions and 18 genes.
The model assigns no subsystems; reactions are grouped by the KEGG pathway of their KEGG reaction, so a group may be only a fragment of its pathway. Arrows are two-way because the pipeline did not curate directions.

1. R07765, EC 1.3.1.93
   H(+) + NADH(2-) + (2E)-Octadecenoyl-[acp] <=> Octadecanoyl-[acyl-carrier protein] + NAD(+)  (intracellular)
   Genes: BAA13334_I00498 or BAA13334_I03256
   KEGG R07765

2. R07764, EC 4.2.1.134
   H2O + (2E)-Octadecenoyl-[acp] <=> 3-Hydroxyoctadecanoyl-[acp]  (intracellular)
   Genes: BAA13334_I02136
   KEGG R07764

3. R07763, EC 1.1.1.100
   H(+) + 3-Oxostearoyl-[acp] + NADPH <=> 3-Hydroxyoctadecanoyl-[acp] + NADP(+)  (intracellular)
   Genes: BAA13334_I00734 or BAA13334_I03193 or BAA13334_II00263 or BAA13334_II00955 or BAA13334_II01512 or BAA13334_II01736
   KEGG R07763

4. R07759, EC 1.1.1.-, 1.1.1.211, 1.1.1.330
   H(+) + 3-oxooctadecanoyl-CoA(4-) + NADPH <=> 3-hydroxyoctadecanoyl-CoA(4-) + NADP(+)  (intracellular)
   Genes: BAA13334_I00734 or BAA13334_I03193 or BAA13334_II00263 or BAA13334_II00955 or BAA13334_II01512 or BAA13334_II01736
   KEGG R07759

5. R07762, EC 2.3.1.179, 2.3.1.199, 2.3.1.41
   CO(2) + 3-Oxostearoyl-[acp] + holo-[acyl-carrier protein] <=> carboxyacetyl-[acyl-carrier protein] + palmitoyl-[acyl-carrier protein]  (intracellular)
   Genes: BAA13334_I02601 or BAA13334_I02603 or BAA13334_I03190 or BAA13334_I00497
   KEGG R07762

6. R07951, EC 4.2.1.-
   H2O + (2E,6Z,9Z,12Z,15Z,18Z)-Tetracosahexa-2,6,9,12,15,18-enoyl-CoA <=> (6Z,9Z,12Z,15Z,18Z)-3-Hydroxytetracosapenta-6,9,12,15,18-enoyl-CoA  (intracellular)
   Genes: BAA13334_II00927
   KEGG R07951

7. Palmitoyl-CoA hydrolase, EC 3.1.2.2, 3.1.2.22
   H2O + palmitoyl-CoA <=> H(+) + palmitate + CoA  (intracellular)
   Genes: BAA13334_I01566 or BAA13334_I00957 or BAA13334_I00342 or BAA13334_I03458
   KEGG R01274

8. Stearoyl-CoA hydrolase, EC 3.1.2.2, 3.1.2.20
   H2O + stearoyl-CoA(4-) <=> H(+) + CoA + stearate  (intracellular)
   Genes: BAA13334_I00957 or BAA13334_I00342
   KEGG R08174

9. Oleoyl-CoA hydrolase, EC 3.1.2.-, 3.1.2.2, 3.1.2.20
   H2O + oleoyl-CoA(4-) <=> H(+) + CoA + oleate  (intracellular)
   Genes: BAA13334_I00957 or BAA13334_I00342
   KEGG R08176

10. R07935, EC 4.2.1.-, 4.2.1.74
   H2O + (2E,6Z,9Z,12Z,15Z,18Z,21Z)-Tetracosahepta-2,6,9,12,15,18,21-enoyl- CoA <=> (6Z,9Z,12Z,15Z,18Z,21Z)-3-Hydroxytetracosahexa-6,9,12,15,18,21- enoyl-CoA  (intracellular)
   Genes: BAA13334_II00927
   KEGG R07935